PJ (cumbof/muODE): wax esters biosynthesis II
Organism: an organism or community that the file does not name
33 reactions and 4 genes.

reaction | equation | compartment | EC | gene rule | PMID
Butanoate:CoA ligase (AMP-forming) | ATP + CoA + Butyrate -> PPi + H+ + AMP + Butyryl-CoA | cytosol | 6.2.1.2, 6.2.1.3 | CP102285_1_1356 or CP102285_1_23 or CP102285_1_3381 or CP102285_1_3419 | -
Palmitate:CoA ligase (AMP-forming) | ATP + CoA + Palmitate -> PPi + H+ + AMP + Palmitoyl-CoA | cytosol | 6.2.1.2, 6.2.1.3 | CP102285_1_1356 or CP102285_1_23 or CP102285_1_3381 or CP102285_1_3419 | -
FACOAL140(ISO) | ATP + CoA + fa1 -> PPi + AMP + fa1coa | cytosol | 6.2.1.2, 6.2.1.3 | CP102285_1_1356 or CP102285_1_23 or CP102285_1_3381 or CP102285_1_3419 | -
FACOAL150(anteiso) | ATP + CoA + fa4 -> PPi + AMP + fa4coa | cytosol | 6.2.1.2, 6.2.1.3 | CP102285_1_1356 or CP102285_1_23 or CP102285_1_3381 or CP102285_1_3419 | -
FACOAL150(ISO) | ATP + CoA + fa3 -> PPi + AMP + fa3coa | cytosol | 6.2.1.2, 6.2.1.3 | CP102285_1_1356 or CP102285_1_23 or CP102285_1_3381 or CP102285_1_3419 | -
FACOAL160(ISO) | ATP + CoA + fa6 -> PPi + AMP + fa6coa | cytosol | 6.2.1.2, 6.2.1.3 | CP102285_1_1356 or CP102285_1_23 or CP102285_1_3381 or CP102285_1_3419 | -
FACOAL170(anteiso) | ATP + CoA + fa12 -> PPi + AMP + fa12coa | cytosol | 6.2.1.2, 6.2.1.3 | CP102285_1_1356 or CP102285_1_23 or CP102285_1_3381 or CP102285_1_3419 | -
FACOAL170(ISO) | ATP + CoA + fa11 -> PPi + AMP + fa11coa | cytosol | 6.2.1.2, 6.2.1.3 | CP102285_1_1356 or CP102285_1_23 or CP102285_1_3381 or CP102285_1_3419 | -
acyl-coenzyme A ligase | ATP + CoA + Myristic acid -> PPi + H+ + AMP + Myristoyl-CoA | cytosol | 6.2.1.2, 6.2.1.3 | CP102285_1_1356 or CP102285_1_23 or CP102285_1_3381 or CP102285_1_3419 | -
fatty-acid-CoA ligase (decanoate transport via vectoral Co-A coupling) | ATP [cytosol] + CoA [cytosol] + H+ [extracellular space] + Decanoate [extracellular space] -> PPi [cytosol] + 2 H+ [cytosol] + AMP [cytosol] + Decanoyl-CoA [cytosol] | several | 6.2.1.2, 6.2.1.3 | CP102285_1_1356 or CP102285_1_23 or CP102285_1_3381 or CP102285_1_3419 | -
fatty-acid-CoA ligase (dodecanoate transport via vectoral Co-A coupling) | ATP [cytosol] + CoA [cytosol] + H+ [extracellular space] + ddca [extracellular space] -> PPi [cytosol] + 2 H+ [cytosol] + AMP [cytosol] + Lauroyl-CoA [cytosol] | several | 6.2.1.2, 6.2.1.3 | CP102285_1_1356 or CP102285_1_23 or CP102285_1_3381 or CP102285_1_3419 | -
fatty-acid-CoA ligase (tetradecanoate transport via vectoral Co-A coupling) | ATP [cytosol] + CoA [cytosol] + H+ [extracellular space] + Myristic acid [extracellular space] -> PPi [cytosol] + 2 H+ [cytosol] + AMP [cytosol] + Myristoyl-CoA [cytosol] | several | 6.2.1.2, 6.2.1.3 | CP102285_1_1356 or CP102285_1_23 or CP102285_1_3381 or CP102285_1_3419 | -
fatty-acid-CoA ligase (tetradecenoate transport via vectoral Co-A coupling) | ATP [cytosol] + CoA [cytosol] + H+ [extracellular space] + tetradecenoate [extracellular space] -> PPi [cytosol] + H+ [cytosol] + AMP [cytosol] + Tetradecenoyl-CoA [cytosol] | several | 6.2.1.2, 6.2.1.3 | CP102285_1_1356 or CP102285_1_23 or CP102285_1_3381 or CP102285_1_3419 | -
fatty-acid-CoA ligase (hexadecanoate transport via vectoral Co-A coupling) | ATP [cytosol] + CoA [cytosol] + H+ [extracellular space] + Palmitate [extracellular space] -> PPi [cytosol] + 2 H+ [cytosol] + AMP [cytosol] + Palmitoyl-CoA [cytosol] | several | 6.2.1.2, 6.2.1.3 | CP102285_1_1356 or CP102285_1_23 or CP102285_1_3381 or CP102285_1_3419 | -
fatty-acid-CoA ligase (hexadecenoate transport via vectoral Co-A coupling) | ATP [cytosol] + CoA [cytosol] + H+ [extracellular space] + hexadecenoate [extracellular space] -> PPi [cytosol] + H+ [cytosol] + AMP [cytosol] + Hexadecenoyl-CoA [cytosol] | several | 6.2.1.2, 6.2.1.3 | CP102285_1_1356 or CP102285_1_23 or CP102285_1_3381 or CP102285_1_3419 | -
fatty-acid-CoA ligase (octadecanoate transport via vectoral Co-A coupling) | ATP [cytosol] + CoA [cytosol] + H+ [extracellular space] + ocdca [extracellular space] -> PPi [cytosol] + 2 H+ [cytosol] + AMP [cytosol] + strcoa [cytosol] | several | 6.2.1.2, 6.2.1.3 | CP102285_1_1356 or CP102285_1_23 or CP102285_1_3381 or CP102285_1_3419 | -
fatty-acid-CoA ligase (octadecenoate transport via vectoral Co-A coupling) | ATP [cytosol] + CoA [cytosol] + H+ [extracellular space] + octadecenoate [extracellular space] -> PPi [cytosol] + H+ [cytosol] + AMP [cytosol] + Octadecenoyl-CoA [cytosol] | several | 6.2.1.2, 6.2.1.3 | CP102285_1_1356 or CP102285_1_23 or CP102285_1_3381 or CP102285_1_3419 | -
fatty-acid-CoA ligase (hexanoate transport via vectoral Co-A coupling) | ATP [cytosol] + CoA [cytosol] + H+ [extracellular space] + Hexanoate [extracellular space] -> PPi [cytosol] + 2 H+ [cytosol] + AMP [cytosol] + Hexanoyl-CoA [cytosol] | several | 6.2.1.2, 6.2.1.3 | CP102285_1_1356 or CP102285_1_23 or CP102285_1_3381 or CP102285_1_3419 | -
fatty-acid-CoA ligase (octanoate transport via vectoral Co-A coupling) | ATP [cytosol] + CoA [cytosol] + H+ [extracellular space] + octanoate [extracellular space] -> PPi [cytosol] + 2 H+ [cytosol] + AMP [cytosol] + Octanoyl-CoA [cytosol] | several | 6.2.1.2, 6.2.1.3 | CP102285_1_1356 or CP102285_1_23 or CP102285_1_3381 or CP102285_1_3419 | -
octanoyl-CoA ligase | ATP + CoA + octanoate -> PPi + H+ + AMP + Octanoyl-CoA | cytosol | 6.2.1.2, 6.2.1.3 | CP102285_1_1356 or CP102285_1_23 or CP102285_1_3381 or CP102285_1_3419 | -
fatty-acid--CoA ligase (octadecynoate) | ATP + CoA + octadecynoate -> PPi + AMP + Octadecynoyl-CoA | cytosol | 6.2.1.2, 6.2.1.3 | CP102285_1_1356 or CP102285_1_23 or CP102285_1_3381 or CP102285_1_3419 | -
acyl-coenzyme A ligase | ATP + CoA + ocdca -> PPi + H+ + AMP + strcoa | cytosol | 6.2.1.2, 6.2.1.3 | CP102285_1_1356 or CP102285_1_23 or CP102285_1_3381 or CP102285_1_3419 | -
acyl-coenzyme A ligase | ATP + CoA + ddca -> PPi + H+ + AMP + Lauroyl-CoA | cytosol | 6.2.1.2, 6.2.1.3 | CP102285_1_1356 or CP102285_1_23 or CP102285_1_3381 or CP102285_1_3419 | -
fatty-acid--CoA ligase (decanoate), peroxisomal | ATP + CoA + Decanoate -> PPi + H+ + AMP + Decanoyl-CoA | cytosol | 6.2.1.2, 6.2.1.3 | CP102285_1_1356 or CP102285_1_23 or CP102285_1_3381 or CP102285_1_3419 | -
fatty-acid--CoA ligase (Iso-C16:1) | ATP + CoA + Fatty acid (Iso-C16:1) <-> PPi + H+ + AMP + Iso-C16:1 CoA | cytosol | 6.2.1.2, 6.2.1.3 | CP102285_1_1356 or CP102285_1_23 or CP102285_1_3381 or CP102285_1_3419 | -
fatty-acid--CoA ligase (anteiso-C17:1) | ATP + CoA + Fatty acid (Anteiso-C17:1) <-> PPi + H+ + AMP + Anteiso-C17:1 CoA | cytosol | 6.2.1.2, 6.2.1.3 | CP102285_1_1356 or CP102285_1_23 or CP102285_1_3381 or CP102285_1_3419 | -
fatty-acid--CoA ligase (Iso-C17:1) | ATP + CoA + Fatty acid (Iso-C17:1) <-> PPi + H+ + AMP + Iso-C17:1 CoA | cytosol | 6.2.1.2, 6.2.1.3 | CP102285_1_1356 or CP102285_1_23 or CP102285_1_3381 or CP102285_1_3419 | -
fatty-acid--CoA ligase (Iso-C14:0) | ATP + CoA + fa1 -> PPi + AMP + Iso-C14:0 CoA | cytosol | 6.2.1.2, 6.2.1.3 | CP102285_1_1356 or CP102285_1_23 or CP102285_1_3381 or CP102285_1_3419 | -
fatty-acid--CoA ligase (anteiso-C15:0) | ATP + CoA + fa4 -> PPi + AMP + Anteiso-C15:0 CoA | cytosol | 6.2.1.2, 6.2.1.3 | CP102285_1_1356 or CP102285_1_23 or CP102285_1_3381 or CP102285_1_3419 | -
fatty-acid--CoA ligase (Iso-C15:0) | ATP + CoA + fa3 -> PPi + AMP + Iso-C15:0 CoA | cytosol | 6.2.1.2, 6.2.1.3 | CP102285_1_1356 or CP102285_1_23 or CP102285_1_3381 or CP102285_1_3419 | -
fatty-acid--CoA ligase (Iso-C16:0) | ATP + CoA + fa6 -> PPi + AMP + Iso-C16:0 CoA | cytosol | 6.2.1.2, 6.2.1.3 | CP102285_1_1356 or CP102285_1_23 or CP102285_1_3381 or CP102285_1_3419 | -
fatty-acid--CoA ligase (Iso-C17:0) | ATP + CoA + fa11 -> PPi + AMP + Iso-C17:0 CoA | cytosol | 6.2.1.2, 6.2.1.3 | CP102285_1_1356 or CP102285_1_23 or CP102285_1_3381 or CP102285_1_3419 | -
acyl coa transferase (c18:1(c9)) | ATP + CoA + Oleate -> PPi + H+ + AMP + cis-octadec-9-enoyl-coa | cytosol | 6.2.1.2, 6.2.1.3 | CP102285_1_1356 or CP102285_1_23 or CP102285_1_3381 or CP102285_1_3419 | -